A KEGG organism pathway
Organism: Actinomyces capricornis (Prokaryotes > Bacteria > Actinomycetota > Actinomyces) (part 2 of 5)
Genes are placed on KEGG's reference pathway by orthology. The organism may not use every step.

Reaction sequence 10:
8. Isopentenyl diphosphate <=> Dimethylallyl diphosphate (R01123, EC 5.3.3.2). Catalysed by isopentenyl-diphosphate Delta-isomerase: fni (MANAM107_01690).

Reaction sequence 11:
1. ADP <=> dADP. dADP + Thioredoxin disulfide + H2O <=> Thioredoxin + ADP (R02017, EC 1.17.4.1). Catalysed by ribonucleoside-diphosphate reductase alpha chain: nrdE2 (MANAM107_11830); ribonucleoside-diphosphate reductase beta chain: nrdF2 (MANAM107_12080).
2. dADP <=> dATP. ATP + dADP <=> ADP + dATP (R01137, EC 2.7.4.6). Catalysed by nucleoside-diphosphate kinase: ndk (MANAM107_02220).
3. New starting compound: GDP <=> dGDP. dGDP + Thioredoxin disulfide + H2O <=> GDP + Thioredoxin (R02019, EC 1.17.4.1). Catalysed by ribonucleoside-diphosphate reductase alpha chain: nrdE2; ribonucleoside-diphosphate reductase beta chain: nrdF2.
4. dGDP <=> dGTP. ATP + dGDP <=> ADP + dGTP (R01857, EC 2.7.4.6). Catalysed by nucleoside-diphosphate kinase: ndk.
5. New starting compound: CDP <=> dCDP. dCDP + Thioredoxin disulfide + H2O <=> Thioredoxin + CDP (R02024, EC 1.17.4.1). Catalysed by ribonucleoside-diphosphate reductase alpha chain: nrdE2; ribonucleoside-diphosphate reductase beta chain: nrdF2.
6. dCDP <=> dCTP. ATP + dCDP <=> ADP + dCTP (R02326, EC 2.7.4.6). Catalysed by nucleoside-diphosphate kinase: ndk.
7. New starting compound: UDP <=> dUDP. dUDP + Thioredoxin disulfide + H2O <=> Thioredoxin + UDP (R02018, EC 1.17.4.1). Catalysed by ribonucleoside-diphosphate reductase alpha chain: nrdE2; ribonucleoside-diphosphate reductase beta chain: nrdF2.
8. dUDP <=> dUTP. ATP + dUDP <=> ADP + dUTP (R02331, EC 2.7.4.6). Catalysed by nucleoside-diphosphate kinase: ndk.

Reaction sequence 12:
1. Phosphoenolpyruvate + D-Erythrose 4-phosphate <=> 2-Dehydro-3-deoxy-D-arabino-heptonate 7-phosphate. Phosphoenolpyruvate + D-Erythrose 4-phosphate + H2O <=> 2-Dehydro-3-deoxy-D-arabino-heptonate 7-phosphate + Orthophosphate (R01826, EC 2.5.1.54). Catalysed by 3-deoxy-7-phosphoheptulonate synthase: MANAM107_22200.
2. 2-Dehydro-3-deoxy-D-arabino-heptonate 7-phosphate <=> 3-Dehydroquinate. 2-Dehydro-3-deoxy-D-arabino-heptonate 7-phosphate <=> 3-Dehydroquinate + Orthophosphate (R03083, EC 4.2.3.4). Catalysed by shikimate kinase / 3-dehydroquinate synthase: MANAM107_23740.
3. 3-Dehydroquinate <=> 3-Dehydroshikimate. 3-Dehydroquinate <=> 3-Dehydroshikimate + H2O (R03084, EC 4.2.1.10). Catalysed by 3-dehydroquinate dehydratase I: aroD (MANAM107_07440).
4. 3-Dehydroshikimate <=> Shikimate. Shikimate + NADP+ <=> 3-Dehydroshikimate + NADPH + H+ (R02413, EC 1.1.1.25). Catalysed by shikimate dehydrogenase: MANAM107_09520.
5. Shikimate <=> Shikimate 3-phosphate. ATP + Shikimate <=> ADP + Shikimate 3-phosphate (R02412, EC 2.7.1.71). Catalysed by shikimate kinase: MANAM107_23750; shikimate kinase / 3-dehydroquinate synthase: MANAM107_23740.
6. Shikimate 3-phosphate <=> 5-O-(1-Carboxyvinyl)-3-phosphoshikimate. Phosphoenolpyruvate + Shikimate 3-phosphate <=> Orthophosphate + 5-O-(1-Carboxyvinyl)-3-phosphoshikimate (R03460, EC 2.5.1.19). Catalysed by 3-phosphoshikimate 1-carboxyvinyltransferase: aroA (MANAM107_04300).
7. 5-O-(1-Carboxyvinyl)-3-phosphoshikimate <=> Chorismate. 5-O-(1-Carboxyvinyl)-3-phosphoshikimate <=> Chorismate + Orthophosphate (R01714, EC 4.2.3.5). Catalysed by chorismate synthase: aroC (MANAM107_23730).

Reaction sequence 13:
1. D-Fructose 6-phosphate <=> D-Glucosamine 6-phosphate. L-Glutamine + D-Fructose 6-phosphate <=> L-Glutamate + D-Glucosamine 6-phosphate (R00768, EC 2.6.1.16). Catalysed by glutamine---fructose-6-phosphate transaminase (isomerizing): glmS (MANAM107_17050).
2. D-Glucosamine 6-phosphate <=> alpha-D-Glucosamine 1-phosphate. alpha-D-Glucosamine 1-phosphate <=> D-Glucosamine 6-phosphate (R02060, EC 5.4.2.10). Catalysed by phosphoglucosamine mutase: glmM (MANAM107_17010).
3. alpha-D-Glucosamine 1-phosphate <=> N-Acetyl-alpha-D-glucosamine 1-phosphate. Acetyl-CoA + alpha-D-Glucosamine 1-phosphate <=> CoA + N-Acetyl-alpha-D-glucosamine 1-phosphate (R05332, EC 2.3.1.157). Catalysed by bifunctional UDP-N-acetylglucosamine pyrophosphorylase / glucosamine-1-phosphate N-acetyltransferase: MANAM107_07660.
4. N-Acetyl-alpha-D-glucosamine 1-phosphate <=> UDP-N-acetyl-alpha-D-glucosamine. UTP + N-Acetyl-alpha-D-glucosamine 1-phosphate <=> Diphosphate + UDP-N-acetyl-alpha-D-glucosamine (R00416, EC 2.7.7.23). Catalysed by bifunctional UDP-N-acetylglucosamine pyrophosphorylase / glucosamine-1-phosphate N-acetyltransferase: MANAM107_07660.
5. UDP-N-acetyl-alpha-D-glucosamine <=> UDP-N-acetyl-3-(1-carboxyvinyl)-D-glucosamine. Phosphoenolpyruvate + UDP-N-acetyl-alpha-D-glucosamine <=> UDP-N-acetyl-3-(1-carboxyvinyl)-D-glucosamine + Orthophosphate (R00660, EC 2.5.1.7). Catalysed by UDP-N-acetylglucosamine 1-carboxyvinyltransferase: murA (MANAM107_20480).
6. UDP-N-acetyl-3-(1-carboxyvinyl)-D-glucosamine <=> UDP-N-acetylmuramate. UDP-N-acetylmuramate + NAD+ <=> UDP-N-acetyl-3-(1-carboxyvinyl)-D-glucosamine + NADH + H+ (R03191, EC 1.3.1.98). Catalysed by UDP-N-acetylmuramate dehydrogenase: murB (MANAM107_16270). Alternatively: UDP-N-acetylmuramate + NADP+ <=> UDP-N-acetyl-3-(1-carboxyvinyl)-D-glucosamine + NADPH + H+ (R03192, EC 1.3.1.98). Catalysed by UDP-N-acetylmuramate dehydrogenase: murB.

Reaction sequence 14:
1. Chorismate <=> Anthranilate. Chorismate + Ammonia <=> Anthranilate + Pyruvate + H2O (R00985, EC 4.1.3.27). Catalysed by anthranilate synthase component I: trpE (MANAM107_21440); anthranilate synthase component II: trpG (MANAM107_21430). Alternatively: Chorismate + L-Glutamine <=> Anthranilate + Pyruvate + L-Glutamate (R00986, EC 4.1.3.27). Catalysed by anthranilate synthase component I: trpE; anthranilate synthase component II: trpG.
2. Anthranilate <=> N-(5-Phospho-D-ribosyl)anthranilate. N-(5-Phospho-D-ribosyl)anthranilate + Diphosphate <=> Anthranilate + 5-Phospho-alpha-D-ribose 1-diphosphate (R01073, EC 2.4.2.18). Catalysed by anthranilate phosphoribosyltransferase: trpD (MANAM107_21420).
3. N-(5-Phospho-D-ribosyl)anthranilate <=> 1-(2-Carboxyphenylamino)-1-deoxy-D-ribulose 5-phosphate (R03509, EC 5.3.1.24). Catalysed by phosphoribosyl isomerase A: hisA.
4. 1-(2-Carboxyphenylamino)-1-deoxy-D-ribulose 5-phosphate <=> Indoleglycerol phosphate. 1-(2-Carboxyphenylamino)-1-deoxy-D-ribulose 5-phosphate <=> Indoleglycerol phosphate + CO2 + H2O (R03508, EC 4.1.1.48). Catalysed by indole-3-glycerol phosphate synthase: trpC (MANAM107_22880).
5. Indoleglycerol phosphate <=> L-Tryptophan. L-Serine + Indoleglycerol phosphate <=> L-Tryptophan + D-Glyceraldehyde 3-phosphate + H2O (R02722, EC 4.2.1.20). Catalysed by tryptophan synthase alpha chain: trpA (MANAM107_21400); tryptophan synthase beta chain: MANAM107_21410.

Reaction sequence 15:
1. L-Glutamate <=> N-Acetyl-L-glutamate. Acetyl-CoA + L-Glutamate <=> CoA + N-Acetyl-L-glutamate (R00259, EC 2.3.1.1). Catalysed by amino-acid N-acetyltransferase: MANAM107_15960; glutamate N-acetyltransferase / amino-acid N-acetyltransferase: argJ (MANAM107_00470).
2. N-Acetyl-L-glutamate <=> N-Acetyl-L-glutamate 5-phosphate. ATP + N-Acetyl-L-glutamate <=> ADP + N-Acetyl-L-glutamate 5-phosphate (R02649, EC 2.7.2.8). Catalysed by acetylglutamate kinase: argB (MANAM107_00460).
3. N-Acetyl-L-glutamate 5-phosphate <=> N-Acetyl-L-glutamate 5-semialdehyde. N-Acetyl-L-glutamate 5-semialdehyde + Orthophosphate + NADP+ <=> N-Acetyl-L-glutamate 5-phosphate + NADPH + H+ (R03443, EC 1.2.1.38). Catalysed by N-acetyl-gamma-glutamyl-phosphate reductase: argC (MANAM107_00480).
4. N-Acetyl-L-glutamate 5-semialdehyde <=> N-Acetylornithine. N-Acetylornithine + 2-Oxoglutarate <=> N-Acetyl-L-glutamate 5-semialdehyde + L-Glutamate (R02283, EC 2.6.1.11). Catalysed by acetylornithine/N-succinyldiaminopimelate aminotransferase: argD.
5. N-Acetylornithine <=> L-Ornithine. N-Acetylornithine + L-Glutamate <=> L-Ornithine + N-Acetyl-L-glutamate (R02282, EC 2.3.1.35). Catalysed by glutamate N-acetyltransferase / amino-acid N-acetyltransferase: argJ.

Reaction sequence 16:
1. IMP <=> Xanthosine 5'-phosphate. IMP + NAD+ + H2O <=> Xanthosine 5'-phosphate + NADH + H+ (R01130, EC 1.1.1.205). Catalysed by IMP dehydrogenase: guaB (MANAM107_17240), MANAM107_17260.
2. Xanthosine 5'-phosphate <=> GMP. ATP + Xanthosine 5'-phosphate + Ammonia <=> AMP + Diphosphate + GMP (R01230, EC 6.3.5.2). Catalysed by GMP synthase (glutamine-hydrolysing): MANAM107_12450, MANAM107_12460, guaA (MANAM107_17590). Alternatively: ATP + Xanthosine 5'-phosphate + L-Glutamine + H2O <=> AMP + Diphosphate + GMP + L-Glutamate (R01231, EC 6.3.5.2). Catalysed by GMP synthase (glutamine-hydrolysing): MANAM107_12450, MANAM107_12460, guaA.
3. GMP <=> GDP. ATP + GMP <=> ADP + GDP (R00332, EC 2.7.4.8). Catalysed by guanylate kinase: gmk (MANAM107_23980).
4. GDP <=> GTP. ATP + GDP <=> ADP + GTP (R00330, EC 2.7.4.6). Catalysed by nucleoside-diphosphate kinase: ndk.

Reaction sequence 17:
1. Pantothenate <=> D-4'-Phosphopantothenate. ATP + Pantothenate <=> ADP + D-4'-Phosphopantothenate (R03018, EC 2.7.1.33). Catalysed by type I pantothenate kinase: coaA (MANAM107_17040).
2. D-4'-Phosphopantothenate <=> (R)-4'-Phosphopantothenoyl-L-cysteine. CTP + D-4'-Phosphopantothenate + L-Cysteine <=> CMP + Diphosphate + (R)-4'-Phosphopantothenoyl-L-cysteine (R04231, EC 6.3.2.5). Catalysed by phosphopantothenoylcysteine decarboxylase / phosphopantothenate---cysteine ligase: MANAM107_24000.
3. (R)-4'-Phosphopantothenoyl-L-cysteine <=> Pantetheine 4'-phosphate. (R)-4'-Phosphopantothenoyl-L-cysteine <=> Pantetheine 4'-phosphate + CO2 (R03269, EC 4.1.1.36). Catalysed by phosphopantothenoylcysteine decarboxylase / phosphopantothenate---cysteine ligase: MANAM107_24000.
4. Pantetheine 4'-phosphate <=> Dephospho-CoA. ATP + Pantetheine 4'-phosphate <=> Diphosphate + Dephospho-CoA (R03035, EC 2.7.7.3). Catalysed by pantetheine-phosphate adenylyltransferase: MANAM107_20590.
5. Dephospho-CoA <=> CoA. ATP + Dephospho-CoA <=> ADP + CoA (R00130, EC 2.7.1.24). Catalysed by dephospho-CoA kinase: coaE (MANAM107_22990).

Reaction sequence 18:
1. IMP <=> N6-(1,2-Dicarboxyethyl)-AMP. GTP + IMP + L-Aspartate <=> GDP + Orthophosphate + N6-(1,2-Dicarboxyethyl)-AMP (R01135, EC 6.3.4.4). Catalysed by adenylosuccinate synthase: purA (MANAM107_14570).
2. N6-(1,2-Dicarboxyethyl)-AMP <=> AMP. N6-(1,2-Dicarboxyethyl)-AMP <=> Fumarate + AMP (R01083, EC 4.3.2.2). Catalysed by adenylosuccinate lyase: MANAM107_10420.
3. AMP <=> ADP. ATP + AMP <=> 2 ADP (R00127, EC 2.7.4.3). Catalysed by adenylate kinase: adk (MANAM107_16860).
4. ADP <=> ATP. ATP + NDP <=> ADP + Nucleoside triphosphate (R00331, EC 2.7.4.6). Catalysed by nucleoside-diphosphate kinase: ndk.

Reaction sequence 19:
1. Tetrahydrofolate <=> 5,10-Methylenetetrahydrofolate. 5,10-Methylenetetrahydrofolate + Glycine + H2O <=> Tetrahydrofolate + L-Serine (R00945, EC 2.1.2.1). Catalysed by glycine hydroxymethyltransferase: glyA (MANAM107_18030).
2. 5,10-Methylenetetrahydrofolate <=> 5,10-Methenyltetrahydrofolate. 5,10-Methylenetetrahydrofolate + NADP+ <=> 5,10-Methenyltetrahydrofolate + NADPH (R01220, EC 1.5.1.5). Catalysed by methylenetetrahydrofolate dehydrogenase (NADP+) / methenyltetrahydrofolate cyclohydrolase: folD (MANAM107_18040).
3. 5,10-Methenyltetrahydrofolate <=> 10-Formyltetrahydrofolate. 5,10-Methenyltetrahydrofolate + H2O <=> 10-Formyltetrahydrofolate + H+ (R01655, EC 3.5.4.9). Catalysed by methylenetetrahydrofolate dehydrogenase (NADP+) / methenyltetrahydrofolate cyclohydrolase: folD.
4. 10-Formyltetrahydrofolate <=> Tetrahydrofolate. Tetrahydrofolate + Formate + ATP <=> ADP + Orthophosphate + 10-Formyltetrahydrofolate (R00943, EC 6.3.4.3). Catalysed by formate--tetrahydrofolate ligase: fhs (MANAM107_20130).

Reaction sequence 20:
1. alpha-D-Glucose <=> alpha-D-Glucose 6-phosphate. Reaction R01786 (MANAM107_19660, MANAM107_20930), as in step 1 of reaction sequence 6. Alternatively: Reaction R02189 (MANAM107_16970, ppgK), as in step 1 of reaction sequence 6.
2. alpha-D-Glucose 6-phosphate <=> D-Glucose 1-phosphate. D-Glucose 1-phosphate <=> alpha-D-Glucose 6-phosphate (R00959, EC 5.4.2.2). Catalysed by phosphoglucomutase: MANAM107_10070.
3. D-Glucose 1-phosphate <=> UDP-glucose. UTP + D-Glucose 1-phosphate <=> Diphosphate + UDP-glucose (R00289, EC 2.7.7.9). Catalysed by UTP--glucose-1-phosphate uridylyltransferase: MANAM107_23110.

Reaction sequence 21:
1. Glycine + Lipoylprotein <=> [Protein]-S8-aminomethyldihydrolipoyllysine + CO2 (R03425, EC 1.4.4.2). Catalysed by glycine cleavage system P protein (glycine dehydrogenase): gcvP (MANAM107_20230).
2. [Protein]-S8-aminomethyldihydrolipoyllysine + Tetrahydrofolate <=> Dihydrolipoylprotein + 5,10-Methylenetetrahydrofolate + Ammonia (R04125, EC 2.1.2.10). Catalysed by glycine cleavage system T protein (aminomethyltransferase): gcvT (MANAM107_20220).
3. Dihydrolipoylprotein <=> Lipoylprotein. Dihydrolipoylprotein + NAD+ <=> Lipoylprotein + NADH + H+ (R03815, EC 1.8.1.4). Catalysed by dihydrolipoyl dehydrogenase: pdhD.
4. From the substrate of step 2: Glycine + Tetrahydrofolate <=> Ammonia + 5,10-Methylenetetrahydrofolate. Glycine + Tetrahydrofolate + NAD+ <=> 5,10-Methylenetetrahydrofolate + Ammonia + CO2 + NADH + H+ (R01221, EC 1.4.1.27). Catalysed by glycine cleavage system P protein (glycine dehydrogenase): gcvP; dihydrolipoyl dehydrogenase: pdhD; glycine cleavage system T protein (aminomethyltransferase): gcvT; glycine cleavage system H protein: gcvH (MANAM107_20210).

Reaction sequence 22:
1. 3-Methyl-2-oxobutanoic acid + Acetyl-CoA <=> alpha-Isopropylmalate. alpha-Isopropylmalate + CoA <=> Acetyl-CoA + 3-Methyl-2-oxobutanoic acid + H2O (R01213, EC 2.3.3.13). Catalysed by 2-isopropylmalate synthase: leuA (MANAM107_21730).
2. alpha-Isopropylmalate => (2R,3S)-3-Isopropylmalate. alpha-Isopropylmalate <=> 2-Isopropylmaleate + H2O (R03968, EC 4.2.1.33). Catalysed by 3-isopropylmalate/(R)-2-methylmalate dehydratase large subunit: leuC (MANAM107_20460); 3-isopropylmalate/(R)-2-methylmalate dehydratase small subunit: leuD (MANAM107_20470). Then: (2R,3S)-3-Isopropylmalate <=> 2-Isopropylmaleate + H2O (R04001, EC 4.2.1.33). Catalysed by 3-isopropylmalate/(R)-2-methylmalate dehydratase large subunit: leuC; 3-isopropylmalate/(R)-2-methylmalate dehydratase small subunit: leuD.
3. (2R,3S)-3-Isopropylmalate <=> 4-Methyl-2-oxopentanoate. (2R,3S)-3-Isopropylmalate + NAD+ <=> (2S)-2-Isopropyl-3-oxosuccinate + NADH + H+ (R04426, EC 1.1.1.85). Catalysed by 3-isopropylmalate dehydrogenase: leuB (MANAM107_19110). Then: 4-Methyl-2-oxopentanoate + CO2 <=> (2S)-2-Isopropyl-3-oxosuccinate (R01652). Non-enzymatic.

Reaction sequence 23:
1. D-Glucose 1-phosphate <=> dTDP-glucose. dTTP + D-Glucose 1-phosphate <=> Diphosphate + dTDP-glucose (R02328, EC 2.7.7.24). Catalysed by glucose-1-phosphate thymidylyltransferase: rmlA (MANAM107_05040).
2. dTDP-glucose <=> dTDP-4-oxo-6-deoxy-D-glucose. dTDP-glucose <=> dTDP-4-oxo-6-deoxy-D-glucose + H2O (R06513, EC 4.2.1.46). Catalysed by dTDP-glucose 4,6-dehydratase: MANAM107_05290.
3. dTDP-4-oxo-6-deoxy-D-glucose <=> dTDP-4-dehydro-beta-L-rhamnose (R06514, EC 5.1.3.13). Catalysed by dTDP-4-dehydrorhamnose 3,5-epimerase/reductase: MANAM107_05170.
4. dTDP-4-dehydro-beta-L-rhamnose <=> dTDP-L-rhamnose. dTDP-L-rhamnose + NADP+ <=> dTDP-4-dehydro-beta-L-rhamnose + NADPH + H+ (R02777, EC 1.1.1.133). Catalysed by dTDP-4-dehydrorhamnose 3,5-epimerase/reductase: MANAM107_05170.

Reaction sequence 24:
1. Octanoyl-[acp] <=> [Lipoyl-carrier protein E2]-N6-octanoyl-L-lysine. Octanoyl-[acp] + Lipoyl-carrier protein E2 <=> [Lipoyl-carrier protein E2]-N6-octanoyl-L-lysine + Acyl-carrier protein (R12427, EC 2.3.1.181). Catalysed by lipoyl(octanoyl) transferase: lipB (MANAM107_24620).
2. [Lipoyl-carrier protein E2]-N6-octanoyl-L-lysine <=> Enzyme N6-(dihydrolipoyl)lysine. [Lipoyl-carrier protein E2]-N6-octanoyl-L-lysine + [Fe-S] cluster scaffold protein carrying a [4Fe-4S]2+ cluster + 2 S-Adenosyl-L-methionine + 2 Reduced [2Fe-2S] ferredoxin + 8 H+ <=> Enzyme N6-(dihydrolipoyl)lysine + [Fe-S] cluster scaffold protein + 2 Hydrogen sulfide + 4 Fe2+ + 2 L-Methionine + 2 5'-Deoxyadenosine + 2 Oxidized [2Fe-2S] ferredoxin (R12423, EC 2.8.1.8). Catalysed by lipoyl synthase: lipA (MANAM107_24610).
3. From the substrate of step 1: Octanoyl-[acp] <=> [Glycine cleavage system H]-N6-octanoyl-L-lysine. Octanoyl-[acp] + Glycine cleavage system H <=> [Glycine cleavage system H]-N6-octanoyl-L-lysine + Acyl-carrier protein (R12428, EC 2.3.1.181). Catalysed by lipoyl(octanoyl) transferase: lipB.
4. [Glycine cleavage system H]-N6-octanoyl-L-lysine <=> Dihydrolipoylprotein. [Glycine cleavage system H]-N6-octanoyl-L-lysine + [Fe-S] cluster scaffold protein carrying a [4Fe-4S]2+ cluster + 2 S-Adenosyl-L-methionine + 2 Reduced [2Fe-2S] ferredoxin + 8 H+ <=> Dihydrolipoylprotein + [Fe-S] cluster scaffold protein + 2 Hydrogen sulfide + 4 Fe2+ + 2 L-Methionine + 2 5'-Deoxyadenosine + 2 Oxidized [2Fe-2S] ferredoxin (R12424, EC 2.8.1.8). Catalysed by lipoyl synthase: lipA.

Reaction sequence 25:
1. 3-Phospho-D-glycerate <=> 3-Phosphonooxypyruvate. 3-Phospho-D-glycerate + NAD+ <=> 3-Phosphonooxypyruvate + NADH + H+ (R01513, EC 1.1.1.95). Catalysed by D-3-phosphoglycerate dehydrogenase / 2-oxoglutarate reductase: MANAM107_11530.
2. 3-Phosphonooxypyruvate <=> O-Phospho-L-serine. O-Phospho-L-serine + 2-Oxoglutarate <=> 3-Phosphonooxypyruvate + L-Glutamate (R04173, EC 2.6.1.52). Catalysed by phosphoserine aminotransferase: serC (MANAM107_11520).
3. O-Phospho-L-serine <=> L-Serine. O-Phospho-L-serine + H2O <=> L-Serine + Orthophosphate (R00582, EC 3.1.3.3). Catalysed by phosphoserine phosphatase: serB (MANAM107_21880).

Reaction sequence 26:
1. Dimethylallyl diphosphate + Isopentenyl diphosphate <=> Geranyl diphosphate. Dimethylallyl diphosphate + Isopentenyl diphosphate <=> Diphosphate + Geranyl diphosphate (R01658, EC 2.5.1.1). Catalysed by geranylgeranyl diphosphate synthase, type I: MANAM107_22220.
2. Geranyl diphosphate + Isopentenyl diphosphate <=> trans,trans-Farnesyl diphosphate. Geranyl diphosphate + Isopentenyl diphosphate <=> Diphosphate + trans,trans-Farnesyl diphosphate (R02003, EC 2.5.1.10). Catalysed by geranylgeranyl diphosphate synthase, type I: MANAM107_22220.
3. trans,trans-Farnesyl diphosphate + Isopentenyl diphosphate <=> Geranylgeranyl diphosphate. trans,trans-Farnesyl diphosphate + Isopentenyl diphosphate <=> Diphosphate + Geranylgeranyl diphosphate (R02061, EC 2.5.1.29). Catalysed by geranylgeranyl diphosphate synthase, type I: MANAM107_22220.

Reaction sequence 27:
1. L-Glutamate <=> L-Glutamyl 5-phosphate. ATP + L-Glutamate <=> ADP + L-Glutamyl 5-phosphate (R00239, EC 2.7.2.11). Catalysed by glutamate 5-kinase: proB (MANAM107_20770).
2. L-Glutamyl 5-phosphate <=> L-Glutamate 5-semialdehyde. L-Glutamate 5-semialdehyde + Orthophosphate + NADP+ <=> L-Glutamyl 5-phosphate + NADPH + H+ (R03313, EC 1.2.1.41). Catalysed by glutamate-5-semialdehyde dehydrogenase: proA (MANAM107_20790).
3. L-Glutamate 5-semialdehyde <=> (S)-1-Pyrroline-5-carboxylate. L-Glutamate 5-semialdehyde <=> (S)-1-Pyrroline-5-carboxylate + H2O (R03314). Non-enzymatic.
4. (S)-1-Pyrroline-5-carboxylate <=> L-Proline. L-Proline + NADP+ <=> (S)-1-Pyrroline-5-carboxylate + NADPH + H+ (R01251, EC 1.5.1.2). Catalysed by pyrroline-5-carboxylate reductase: proC (MANAM107_02350).

Reaction sequence 28:
1. Carbamoyl phosphate + L-Ornithine <=> L-Citrulline. Carbamoyl phosphate + L-Ornithine <=> Orthophosphate + L-Citrulline (R01398, EC 2.1.3.3). Catalysed by ornithine carbamoyltransferase: arcB_1 (MANAM107_23030), arcB_2 (MANAM107_24110).
2. L-Citrulline + L-Aspartate <=> N-(L-Arginino)succinate. ATP + L-Citrulline + L-Aspartate <=> AMP + Diphosphate + N-(L-Arginino)succinate (R01954, EC 6.3.4.5). Catalysed by argininosuccinate synthase: argG (MANAM107_00430).
3. N-(L-Arginino)succinate <=> L-Arginine + Fumarate. N-(L-Arginino)succinate <=> Fumarate + L-Arginine (R01086, EC 4.3.2.1). Catalysed by argininosuccinate lyase: argH (MANAM107_00410).

Reaction sequence 29:
1. D-Fructose 6-phosphate <=> D-Mannose 6-phosphate. D-Mannose 6-phosphate <=> D-Fructose 6-phosphate (R00772, EC 5.3.1.8). Catalysed by mannose-6-phosphate isomerase: MANAM107_05030.
2. D-Mannose 6-phosphate <=> D-Mannose 1-phosphate (R01818, EC 5.4.2.8). Catalysed by phosphomannomutase: MANAM107_18520.
3. D-Mannose 1-phosphate <=> GDP-mannose. GTP + D-Mannose 1-phosphate <=> Diphosphate + GDP-mannose (R00885, EC 2.7.7.13). Catalysed by mannose-1-phosphate guanylyltransferase: MANAM107_18140.

Reaction sequence 30:
1. L-Serine <=> O-Acetyl-L-serine. L-Serine + Acetyl-CoA <=> O-Acetyl-L-serine + CoA (R00586, EC 2.3.1.30). Catalysed by serine O-acetyltransferase: MANAM107_02660.
2. O-Acetyl-L-serine + Hydrogen sulfide <=> L-Cysteine. O-Acetyl-L-serine + Hydrogen sulfide <=> L-Cysteine + Acetate (R00897, EC 2.5.1.47). Catalysed by cysteine synthase: MANAM107_02650.

Reaction sequence 31:
1. Acetyl-CoA <=> Acetyl phosphate. Acetyl-CoA + Orthophosphate <=> CoA + Acetyl phosphate (R00230, EC 2.3.1.8). Catalysed by phosphate acetyltransferase: pta (MANAM107_17330).
2. Acetyl phosphate <=> Acetate. ATP + Acetate <=> ADP + Acetyl phosphate (R00315, EC 2.7.2.1). Catalysed by acetate kinase: ack (MANAM107_17320).

Reaction sequence 32:
1. L-Proline <=> (S)-1-Pyrroline-5-carboxylate. L-Proline + Quinone <=> (S)-1-Pyrroline-5-carboxylate + Hydroquinone (R01253, EC 1.5.5.2). Catalysed by RHH-type transcriptional regulator, proline utilization regulon repressor / proline dehydrogenase / delta 1-pyrroline-5-carboxylate dehydrogenase: MANAM107_21690.
2. (S)-1-Pyrroline-5-carboxylate <=> L-Glutamate 5-semialdehyde. L-Glutamate 5-semialdehyde <=> (S)-1-Pyrroline-5-carboxylate + H2O (R03314). Non-enzymatic.
3. L-Glutamate 5-semialdehyde <=> L-Glutamate. L-Glutamate 5-semialdehyde + NADP+ + H2O <=> L-Glutamate + NADPH + H+ (R13148, EC 1.2.1.88). Catalysed by RHH-type transcriptional regulator, proline utilization regulon repressor / proline dehydrogenase / delta 1-pyrroline-5-carboxylate dehydrogenase: MANAM107_21690.

Reaction sequence 33 (genes listed for only part of it):
1. GTP <=> Formamidopyrimidine nucleoside triphosphate. GTP + H2O <=> Formamidopyrimidine nucleoside triphosphate (R00428, EC 3.5.4.16). Catalysed by GTP cyclohydrolase IA: folE (MANAM107_15610).
2. Formamidopyrimidine nucleoside triphosphate <=> 2,5-Diaminopyrimidine nucleoside triphosphate. Formamidopyrimidine nucleoside triphosphate + H2O <=> 2,5-Diaminopyrimidine nucleoside triphosphate + Formate (R05046, EC 3.5.4.16). Catalysed by GTP cyclohydrolase IA: folE.
3. 2,5-Diaminopyrimidine nucleoside triphosphate <=> 2,5-Diamino-6-(5'-triphosphoryl-3',4'-trihydroxy-2'-oxopentyl)-amino-4-oxopyrimidine (R05048, EC 3.5.4.16). Catalysed by GTP cyclohydrolase IA: folE.
4. 2,5-Diamino-6-(5'-triphosphoryl-3',4'-trihydroxy-2'-oxopentyl)-amino-4-oxopyrimidine <=> 7,8-Dihydroneopterin 3'-triphosphate. 7,8-Dihydroneopterin 3'-triphosphate + H2O <=> 2,5-Diamino-6-(5'-triphosphoryl-3',4'-trihydroxy-2'-oxopentyl)-amino-4-oxopyrimidine (R04639, EC 3.5.4.16). Catalysed by GTP cyclohydrolase IA: folE.
5. 7,8-Dihydroneopterin 3'-triphosphate <=> Dihydroneopterin phosphate. Reaction R04638. No gene is listed for this step.
6. Dihydroneopterin phosphate <=> 7,8-Dihydroneopterin. Reaction R04621. No gene is listed for this step.
7. 7,8-Dihydroneopterin <=> 6-(Hydroxymethyl)-7,8-dihydropterin. Reaction R03504. No gene is listed for this step.
8. 6-(Hydroxymethyl)-7,8-dihydropterin <=> 6-Hydroxymethyl-7,8-dihydropterin diphosphate. Reaction R03503. No gene is listed for this step.
9. From the product of step 7: 6-(Hydroxymethyl)-7,8-dihydropterin <=> Dihydropteroate. 6-(Hydroxymethyl)-7,8-dihydropterin + 4-Aminobenzoate <=> Dihydropteroate + H2O (R03066, EC 2.5.1.15). Catalysed by dihydropteroate synthase: folP (MANAM107_15660).
10. From the product of step 8: 6-Hydroxymethyl-7,8-dihydropterin diphosphate <=> Dihydropteroate. 6-Hydroxymethyl-7,8-dihydropterin diphosphate + 4-Aminobenzoate <=> Diphosphate + Dihydropteroate (R03067, EC 2.5.1.15). Catalysed by dihydropteroate synthase: folP.
11. Dihydropteroate <=> Dihydrofolate. ATP + Dihydropteroate + L-Glutamate <=> ADP + Orthophosphate + Dihydrofolate (R02237, EC 6.3.2.12, 6.3.2.17). Catalysed by dihydrofolate synthase / folylpolyglutamate synthase: MANAM107_02260.
12. Dihydrofolate <=> Tetrahydrofolate. Tetrahydrofolate + NAD+ <=> Dihydrofolate + NADH + H+ (R00936, EC 1.5.1.3). Catalysed by dihydrofolate reductase: MANAM107_18890. Alternatively: Tetrahydrofolate + NADP+ <=> Dihydrofolate + NADPH + H+ (R00939, EC 1.5.1.3). Catalysed by dihydrofolate reductase: MANAM107_18890.

Reaction sequence 34 (genes listed for only part of it):
1. L-Glutamate <=> L-Glutamyl-tRNA(Glu). tRNA(Glu) + L-Glutamate + ATP <=> L-Glutamyl-tRNA(Glu) + Diphosphate + AMP (R05578, EC 6.1.1.17). Catalysed by glutamyl-tRNA synthetase: gltX (MANAM107_20000).
2. L-Glutamyl-tRNA(Glu) <=> (S)-4-Amino-5-oxopentanoate. L-Glutamyl-tRNA(Glu) + NADPH + H+ <=> (S)-4-Amino-5-oxopentanoate + tRNA(Glu) + NADP+ (R04109, EC 1.2.1.70). Catalysed by glutamyl-tRNA reductase: MANAM107_12730.
3. (S)-4-Amino-5-oxopentanoate <=> 5-Aminolevulinate. 5-Aminolevulinate <=> (S)-4-Amino-5-oxopentanoate (R02272, EC 5.4.3.8). Catalysed by glutamate-1-semialdehyde 2,1-aminomutase: hemL (MANAM107_12650).
4. 5-Aminolevulinate <=> Porphobilinogen. 2 5-Aminolevulinate <=> Porphobilinogen + 2 H2O (R00036, EC 4.2.1.24). Catalysed by porphobilinogen synthase: MANAM107_12670.
5. Porphobilinogen <=> Hydroxymethylbilane. 4 Porphobilinogen + H2O <=> Hydroxymethylbilane + 4 Ammonia (R00084, EC 2.5.1.61). Catalysed by hydroxymethylbilane synthase: hemC (MANAM107_12690).
6. Hydroxymethylbilane <=> Uroporphyrinogen III. Reaction R03165. No gene is listed for this step.
7. Uroporphyrinogen III <=> Coproporphyrinogen III. Uroporphyrinogen III <=> Coproporphyrinogen III + 4 CO2 (R03197, EC 4.1.1.37). Catalysed by uroporphyrinogen decarboxylase: MANAM107_12710.
8. Coproporphyrinogen III <=> Protoporphyrinogen IX. Reaction R03220 or R06895. No gene is listed for this step.
9. Protoporphyrinogen IX <=> Protoporphyrin. Protoporphyrinogen IX + 3 Oxygen <=> Protoporphyrin + 3 Hydrogen peroxide (R03222, EC 1.3.3.4). Catalysed by protoporphyrinogen/coproporphyrinogen III oxidase: MANAM107_12700. Alternatively: Protoporphyrinogen IX + 3 Quinone <=> Protoporphyrin + 3 Hydroquinone (R09489, EC 1.3.5.3). Catalysed by menaquinone-dependent protoporphyrinogen oxidase: MANAM107_00490.
10. Protoporphyrin <=> Heme. Protoporphyrin + Fe2+ <=> Heme + 2 H+ (R00310, EC 4.98.1.1). Catalysed by protoporphyrin/coproporphyrin ferrochelatase: hemH (MANAM107_12740).

Reaction sequence 35 (genes listed for only part of it):
1. Oxaloacetate <=> Phosphoenolpyruvate. GTP + Oxaloacetate <=> GDP + Phosphoenolpyruvate + CO2 (R00431, EC 4.1.1.32). Catalysed by phosphoenolpyruvate carboxykinase (GTP): pckG (MANAM107_14620). Alternatively: ITP + Oxaloacetate <=> IDP + Phosphoenolpyruvate + CO2 (R00726, EC 4.1.1.32). Catalysed by phosphoenolpyruvate carboxykinase (GTP): pckG.
2. Phosphoenolpyruvate <=> 2-Phospho-D-glycerate. Reaction R00658 (eno), as in step 9 of reaction sequence 6.
3. 2-Phospho-D-glycerate <=> 3-Phospho-D-glycerate. Reaction R01518 (gpmA), as in step 8 of reaction sequence 6.
4. 3-Phospho-D-glycerate <=> 3-Phospho-D-glyceroyl phosphate. Reaction R01512 (pgk), as in step 7 of reaction sequence 6.
5. 3-Phospho-D-glyceroyl phosphate <=> D-Glyceraldehyde 3-phosphate. Reaction R01061 (gapA, MANAM107_24780), as in step 6 of reaction sequence 6.
6. D-Glyceraldehyde 3-phosphate <=> Glycerone phosphate. Reaction R01015 (tpiA), as in step 5 of reaction sequence 6.
7. Glycerone phosphate + D-Glyceraldehyde 3-phosphate <=> D-Fructose 1,6-bisphosphate. Reaction R01068 (MANAM107_12540, fbaA, fba), as in step 4 of reaction sequence 6.
8. D-Fructose 1,6-bisphosphate <=> D-Fructose 6-phosphate. Reaction R00762. No gene is listed for this step.

Reaction sequence 36 (genes listed for only part of it):
1. Chorismate <=> Isochorismate (R01717, EC 5.4.4.2). Catalysed by menaquinone-specific isochorismate synthase: MANAM107_06100.
2. Isochorismate <=> 2-Succinyl-5-enolpyruvyl-6-hydroxy-3-cyclohexene-1-carboxylate. Isochorismate + 2-Oxoglutarate <=> 2-Succinyl-5-enolpyruvyl-6-hydroxy-3-cyclohexene-1-carboxylate + CO2 (R08165, EC 2.2.1.9). Catalysed by 2-succinyl-5-enolpyruvyl-6-hydroxy-3-cyclohexene-1-carboxylate synthase: menD (MANAM107_06120).
3. 2-Succinyl-5-enolpyruvyl-6-hydroxy-3-cyclohexene-1-carboxylate <=> (1R,6R)-6-Hydroxy-2-succinylcyclohexa-2,4-diene-1-carboxylate. Reaction R08166. No gene is listed for this step.
4. (1R,6R)-6-Hydroxy-2-succinylcyclohexa-2,4-diene-1-carboxylate <=> 2-Succinylbenzoate. 2-Succinylbenzoate + H2O <=> (1R,6R)-6-Hydroxy-2-succinylcyclohexa-2,4-diene-1-carboxylate (R04031, EC 4.2.1.113). Catalysed by o-succinylbenzoate synthase: menC (MANAM107_06130).
5. 2-Succinylbenzoate <=> 2-Succinylbenzoyl-CoA. ATP + 2-Succinylbenzoate + CoA <=> AMP + Diphosphate + 2-Succinylbenzoyl-CoA (R04030, EC 6.2.1.26). Catalysed by o-succinylbenzoate---CoA ligase: MANAM107_06210.
6. 2-Succinylbenzoyl-CoA <=> 1,4-Dihydroxy-2-naphthoyl-CoA. 2-Succinylbenzoyl-CoA <=> 1,4-Dihydroxy-2-naphthoyl-CoA + H2O (R07263, EC 4.1.3.36). Catalysed by naphthoate synthase: menB (MANAM107_06140).
7. 1,4-Dihydroxy-2-naphthoyl-CoA <=> 1,4-Dihydroxy-2-naphthoate. Reaction R07262. No gene is listed for this step.
8. 1,4-Dihydroxy-2-naphthoate + all-trans-Polyprenyl diphosphate <=> Demethylmenaquinol. all-trans-Polyprenyl diphosphate + 1,4-Dihydroxy-2-naphthoate <=> Demethylmenaquinol + Diphosphate + CO2 (R10757, EC 2.5.1.74). Catalysed by 1,4-dihydroxy-2-naphthoate polyprenyltransferase: menA (MANAM107_06200).
9. Demethylmenaquinol <=> Menaquinol. Demethylmenaquinol + S-Adenosyl-L-methionine <=> Menaquinol + S-Adenosyl-L-homocysteine (R09736, EC 2.1.1.163). Catalysed by demethylmenaquinone methyltransferase / 2-methoxy-6-polyprenyl-1,4-benzoquinol methylase: menG (MANAM107_06090).

Reaction sequence 37 (genes listed for only part of it):
1. L-Glutamyl-tRNA(Glu) <=> (S)-4-Amino-5-oxopentanoate. Reaction R04109 (MANAM107_12730), as in step 2 of reaction sequence 34.
2. (S)-4-Amino-5-oxopentanoate <=> 5-Aminolevulinate. Reaction R02272 (hemL), as in step 3 of reaction sequence 34.
3. 5-Aminolevulinate <=> Porphobilinogen. Reaction R00036 (MANAM107_12670), as in step 4 of reaction sequence 34.
4. Porphobilinogen <=> Hydroxymethylbilane. Reaction R00084 (hemC), as in step 5 of reaction sequence 34.
5. Hydroxymethylbilane <=> Uroporphyrinogen III. Reaction R03165. No gene is listed for this step.
6. Uroporphyrinogen III <=> Coproporphyrinogen III. Reaction R03197 (MANAM107_12710), as in step 7 of reaction sequence 34.
7. Coproporphyrinogen III <=> Coproporphyrin III. Coproporphyrinogen III + 3 Oxygen <=> Coproporphyrin III + 3 Hydrogen peroxide (R04178, EC 1.3.3.15). Catalysed by protoporphyrinogen/coproporphyrinogen III oxidase: MANAM107_12700.
8. Coproporphyrin III <=> Fe-coproporphyrin III. Fe-coproporphyrin III + 2 H+ <=> Coproporphyrin III + Fe2+ (R11329, EC 4.99.1.9). Catalysed by protoporphyrin/coproporphyrin ferrochelatase: hemH.
9. Fe-coproporphyrin III <=> Heme. Reaction R11522. No gene is listed for this step.

Reaction sequence 38 (genes listed for only part of it):
1. L-Glutamine <=> Carbamoyl phosphate. Reaction R00575. No gene is listed for this step.
2. Carbamoyl phosphate <=> N-Carbamoyl-L-aspartate. Carbamoyl phosphate + L-Aspartate <=> Orthophosphate + N-Carbamoyl-L-aspartate (R01397, EC 2.1.3.2). Catalysed by aspartate carbamoyltransferase catalytic subunit: pyrB (MANAM107_23940).
3. N-Carbamoyl-L-aspartate <=> (S)-Dihydroorotate. (S)-Dihydroorotate + H2O <=> N-Carbamoyl-L-aspartate (R01993, EC 3.5.2.3). Catalysed by dihydroorotase: pyrC (MANAM107_23950).
4. (S)-Dihydroorotate <=> Orotate. (S)-Dihydroorotate + Quinone <=> Orotate + Hydroquinone (R01868, EC 1.3.5.2). Catalysed by dihydroorotate dehydrogenase: pyrD (MANAM107_00050).
5. Orotate + 5-Phospho-alpha-D-ribose 1-diphosphate <=> Orotidine 5'-phosphate. Orotidine 5'-phosphate + Diphosphate <=> Orotate + 5-Phospho-alpha-D-ribose 1-diphosphate (R01870, EC 2.4.2.10). Catalysed by orotate phosphoribosyltransferase: pyrE (MANAM107_14540).

Name of this pathway: Metabolic pathways - Actinomyces capricornis
KEGG pathway acap01100
